A KEGG organism pathway
Organism: Burkholderia sp. PAMC 28687 (Prokaryotes > Bacteria > Betaproteobacteria > Burkholderia)
Projected from a reference pathway through KEGG orthologs, so not all of it need apply to this organism.

Reaction sequence 1
(1) 5-(2-Hydroxyethyl)-4-methylthiazole => 4-Methyl-5-(2-phosphooxyethyl)thiazole. ATP + 5-(2-Hydroxyethyl)-4-methylthiazole <=> ADP + 4-Methyl-5-(2-phosphooxyethyl)thiazole (R04448, EC 2.7.1.50). Catalysed by hydroxyethylthiazole kinase: AX768_05620.
(2) New starting compound: 4-Amino-5-hydroxymethyl-2-methylpyrimidine => 4-Amino-2-methyl-5-(phosphooxymethyl)pyrimidine. ATP + 4-Amino-5-hydroxymethyl-2-methylpyrimidine <=> ADP + 4-Amino-2-methyl-5-(phosphooxymethyl)pyrimidine (R03471, EC 2.7.1.49). Catalysed by hydroxymethylpyrimidine/phosphomethylpyrimidine kinase: AX768_05610, AX768_12225.
(3) 4-Amino-2-methyl-5-(phosphooxymethyl)pyrimidine => 4-Amino-5-hydroxymethyl-2-methylpyrimidine diphosphate. ATP + 4-Amino-2-methyl-5-(phosphooxymethyl)pyrimidine <=> ADP + 4-Amino-5-hydroxymethyl-2-methylpyrimidine diphosphate (R04509, EC 2.7.4.7). Catalysed by hydroxymethylpyrimidine/phosphomethylpyrimidine kinase: AX768_05610, AX768_12225.
(4) 4-Amino-5-hydroxymethyl-2-methylpyrimidine diphosphate + 4-Methyl-5-(2-phosphooxyethyl)thiazole => Thiamin monophosphate. 4-Amino-5-hydroxymethyl-2-methylpyrimidine diphosphate + 4-Methyl-5-(2-phosphooxyethyl)thiazole <=> Diphosphate + Thiamin monophosphate (R03223, EC 2.5.1.3). Catalysed by thiamine-phosphate pyrophosphorylase: AX768_05615, AX768_13925.

Reaction sequence 2 (genes listed for only part of it)
(1) Sulfur-carrier protein => Adenylyl-[sulfur-carrier protein]. Reaction R07459. No gene is listed for this step.
(2) Adenylyl-[sulfur-carrier protein] => Thiocarboxy-[sulfur-carrier protein]. Reaction R07461. No gene is listed for this step.
(3) New starting compound: Glycine => Iminoglycine. Glycine + Oxygen <=> Iminoglycine + Hydrogen peroxide (R07463, EC 1.4.3.19). Catalysed by glycine oxidase: AX768_13940.
(4) 1-Deoxy-D-xylulose 5-phosphate + Iminoglycine + Thiocarboxy-[sulfur-carrier protein] => 2-[(2R,5Z)-2-Carboxy-4-methylthiazol-5(2H)-ylidene]ethyl phosphate. 1-Deoxy-D-xylulose 5-phosphate + Iminoglycine + Thiocarboxy-[sulfur-carrier protein] <=> 2-[(2R,5Z)-2-Carboxy-4-methylthiazol-5(2H)-ylidene]ethyl phosphate + Sulfur-carrier protein + 2 H2O (R10247, EC 2.8.1.10). Catalysed by thiazole synthase: AX768_13930.
(5) 2-[(2R,5Z)-2-Carboxy-4-methylthiazol-5(2H)-ylidene]ethyl phosphate => 2-(2-Carboxy-4-methylthiazol-5-yl)ethyl phosphate. Reaction R09977. No gene is listed for this step.
(6) New starting compound: Aminoimidazole ribotide => 4-Amino-2-methyl-5-(phosphooxymethyl)pyrimidine. Aminoimidazole ribotide + S-Adenosyl-L-methionine <=> 4-Amino-2-methyl-5-(phosphooxymethyl)pyrimidine + 5'-Deoxyadenosine + L-Methionine + Formate + CO (R03472, EC 4.1.99.17). Catalysed by phosphomethylpyrimidine synthase: AX768_04915.
(7) 4-Amino-2-methyl-5-(phosphooxymethyl)pyrimidine => 4-Amino-5-hydroxymethyl-2-methylpyrimidine diphosphate. Reaction R04509 (AX768_05610, AX768_12225), as in step 3 of reaction sequence 1.
(8) 4-Amino-5-hydroxymethyl-2-methylpyrimidine diphosphate + 2-(2-Carboxy-4-methylthiazol-5-yl)ethyl phosphate => Thiamin monophosphate. 4-Amino-5-hydroxymethyl-2-methylpyrimidine diphosphate + 2-(2-Carboxy-4-methylthiazol-5-yl)ethyl phosphate <=> Thiamin monophosphate + Diphosphate + CO2 (R10712, EC 2.5.1.3). Catalysed by thiamine-phosphate pyrophosphorylase: AX768_05615, AX768_13925.
(9) Thiamin monophosphate => Thiamin diphosphate. ATP + Thiamin monophosphate <=> ADP + Thiamin diphosphate (R00617, EC 2.7.4.16). Catalysed by thiamine-monophosphate kinase: AX768_01605.

Further reactions
  Thiamin monophosphate => Thiamine. Thiamin monophosphate + H2O <=> Thiamine + Orthophosphate (R02135, EC 3.1.3.100). Catalysed by ribosome biogenesis GTPase / thiamine phosphate phosphatase: AX768_11095.
  Thiamin diphosphate => Thiamin monophosphate. Thiamin diphosphate + H2O <=> Thiamin monophosphate + Orthophosphate (R00615, EC 3.6.1.-). Catalysed by ribosome biogenesis GTPase / thiamine phosphate phosphatase: AX768_11095.
  Thiamin diphosphate => Thiamin triphosphate. Thiamin diphosphate + ADP <=> Thiamin triphosphate + AMP (R11319, EC 2.7.4.3). Catalysed by adenylate kinase: AX768_12405.
  Thiamine => 4-Amino-5-hydroxymethyl-2-methylpyrimidine + 5-(2-Hydroxyethyl)-4-methylthiazole. Thiamine + H2O <=> 4-Amino-5-hydroxymethyl-2-methylpyrimidine + 5-(2-Hydroxyethyl)-4-methylthiazole + H+ (R02133, EC 3.5.99.2). Catalysed by thiaminase (transcriptional activator TenA): AX768_22640.
  4-Amino-5-aminomethyl-2-methylpyrimidine => 4-Amino-5-hydroxymethyl-2-methylpyrimidine. 4-Amino-5-aminomethyl-2-methylpyrimidine + H2O <=> 4-Amino-5-hydroxymethyl-2-methylpyrimidine + Ammonia (R09993, EC 3.5.99.2). Catalysed by thiaminase (transcriptional activator TenA): AX768_22640.
  D-Glyceraldehyde 3-phosphate + Pyruvate => 1-Deoxy-D-xylulose 5-phosphate. Pyruvate + D-Glyceraldehyde 3-phosphate <=> 1-Deoxy-D-xylulose 5-phosphate + CO2 (R05636, EC 2.2.1.7). Catalysed by 1-deoxy-D-xylulose-5-phosphate synthase: AX768_23245.
  [Enzyme]-cysteine + L-Cysteine => [Enzyme]-S-sulfanylcysteine. [Enzyme]-cysteine + L-Cysteine <=> [Enzyme]-S-sulfanylcysteine + L-Alanine (R07460, EC 2.8.1.7). Catalysed by cysteine desulfurase: AX768_05140.

This pathway is Thiamine metabolism - Burkholderia sp. PAMC 28687.
KEGG pathway bui00730
Class: Metabolism > Metabolism of cofactors and vitamins

Modules complete in this genome
  Thiamine salvage pathway, HMP/HET => TMP (M00899)
